Galactose metabolism in Streptococcus parasanguinis F0405
Subsystem of AGORA2 Streptococcus parasanguinis F0405, a genome-scale metabolic model of Streptococcus parasanguinis F0405, version 2.01. It holds 12 reactions and 19 genes.

1. 6-phospho-beta-galactosidase, EC 3.2.1.85
   H2O + Lactose 6-phosphate ⇌ 6-Phospho-D-galactose + D-glucose  (cytosol)

2. galactose-6-phosphate isomerase, EC 5.3.1.26
   6-Phospho-D-galactose ⇌ D-Tagatose 6-phosphate  (cytosol)
   Genes: HMPREF9626_RS04710 or HMPREF9626_RS04715
   MetaNetX MNXR55526

3. 2-dehydro-3-deoxy-6-phosphogalactonate aldolase, EC 4.1.2.21
   2-Dehydro-3-deoxy-D-galactonate 6-phosphate ⇌ Glyceraldehyde 3-phosphate + Pyruvate  (cytosol)
   Genes: HMPREF9626_RS07100
   MetaNetX MNXR55208

4. Tagatose-bisphosphate aldolase, EC 4.1.2.40
   D-Tagatose 1,6-biphosphate ⇌ Dihydroxyacetone phosphate + Glyceraldehyde 3-phosphate  (cytosol)
   Genes: HMPREF9626_RS04725
   MetaNetX MNXR51075

5. 3-Ketolactose galactohydrolase
   3-Ketolactose + H2O ⇌ 3-Keto-beta-D-galactose + beta D-glucose  (cytosol)
   Genes: WP_003002305.1 or WP_003002074.1 or HMPREF9626_RS02425 or HMPREF9626_RS01715

6. b-galactosidase, EC 3.2.1.23
   H2O + Lactose → D-Galactose + D-glucose  (cytosol)
   Genes: (WP_003002305.1 or HMPREF9626_RS02425 or HMPREF9626_RS01715 or WP_003002074.1) or (WP_003002305.1 or WP_003002074.1 or HMPREF9626_RS02425 or HMPREF9626_RS01715)
   MetaNetX MNXR93705

7. Galactokinase, EC 2.7.1.6
   ATP + D-Galactose → ADP + D-galactopyranose 1-phosphate + H+  (cytosol)
   Genes: HMPREF9626_RS04450 or WP_003002856.1
   MetaNetX MNXR32659

8. Galactose-1-Phosphate Uridylyltransferase, EC 2.7.7.10, 2.7.7.64
   D-galactopyranose 1-phosphate + H+ + UTP ⇌ Diphosphate + UDP-D-galactose(2-)  (cytosol)
   Genes: HMPREF9626_RS04460 or WP_003002874.1
   Rhea 14212; KEGG R00502; MetaNetX MNXR100014

9. UDPglucose 4-Epimerase, EC 5.1.3.2
   UDPglucose ⇌ UDP-D-galactose(2-)  (cytosol)
   Genes: HMPREF9626_RS06090 or HMPREF9626_RS08310 or WP_003003647.1 or HMPREF9626_RS04465
   KEGG R00291; MetaNetX MNXR105057

10. UDPglucose-Hexose-1-Phosphate Uridylyltransferase, EC 2.7.7.12
   D-galactopyranose 1-phosphate + UDPglucose ⇌ D-Glucose 1-phosphate + UDP-D-galactose(2-)  (cytosol)
   KEGG R00955; MetaNetX MNXR105090

11. UTP-Glucose-1-Phosphate Uridylyltransferase, EC 2.7.7.9
   D-Glucose 1-phosphate + H+ + UTP ⇌ Diphosphate + UDPglucose  (cytosol)
   Genes: HMPREF9626_RS01860 or WP_003002095.1
   MetaNetX MNXR69105

12. 1,4-Lactone hydroxyacylhydrolase
   1,4-Lactone + H2O ⇌ 4-Hydroxyacid + H+  (cytosol)
   Genes: WP_003002186.1

Genes: HMPREF9626_RS07100, HMPREF9626_RS04710, HMPREF9626_RS04715, HMPREF9626_RS04450, WP_003002856.1, HMPREF9626_RS04460, WP_003002874.1, HMPREF9626_RS01860, WP_003002095.1, WP_003002305.1, WP_003002074.1, HMPREF9626_RS02425, HMPREF9626_RS01715, WP_003002186.1, HMPREF9626_RS04725, HMPREF9626_RS06090, HMPREF9626_RS08310, WP_003003647.1, HMPREF9626_RS04465